# Metabolic pathways - Flavobacterium oreochromis (part 3 of 4)
KEGG pathway foe01100
Organism: Flavobacterium oreochromis (Prokaryotes > Bacteria > Bacteroidota > Flavobacterium)
The steps and any description are KEGG's general ones. This genome's genes are matched to them by orthology.

Thiamine salvage pathway, HMP/HET => TMP (module M00899, partly present)
2) New starting compound: 4-Amino-5-hydroxymethyl-2-methylpyrimidine <=> 4-Amino-2-methyl-5-(phosphooxymethyl)pyrimidine. ATP + 4-Amino-5-hydroxymethyl-2-methylpyrimidine <=> ADP + 4-Amino-2-methyl-5-(phosphooxymethyl)pyrimidine (R03471, EC 2.7.1.49). Catalysed by hydroxymethylpyrimidine/phosphomethylpyrimidine kinase: JJC03_05070.
3) 4-Amino-2-methyl-5-(phosphooxymethyl)pyrimidine <=> 4-Amino-5-hydroxymethyl-2-methylpyrimidine diphosphate. Reaction R04509 (JJC03_05070), as in step 7 of module M00127.
4) 4-Amino-5-hydroxymethyl-2-methylpyrimidine diphosphate + 4-Methyl-5-(2-phosphooxyethyl)thiazole <=> Thiamin monophosphate. 4-Amino-5-hydroxymethyl-2-methylpyrimidine diphosphate + 4-Methyl-5-(2-phosphooxyethyl)thiazole <=> Diphosphate + Thiamin monophosphate (R03223, EC 2.5.1.3). Catalysed by thiamine-phosphate pyrophosphorylase: JJC03_05065, JJC03_05075.

Methionine degradation (module M00035, partly present)
1) L-Methionine <=> S-Adenosyl-L-methionine. Reaction R00177. No gene is listed for this step.
2) S-Adenosyl-L-methionine <=> S-Adenosyl-L-homocysteine. S-Adenosyl-L-methionine + DNA cytosine <=> S-Adenosyl-L-homocysteine + 5-Methylcytosine in DNA (R04858, EC 2.1.1.37). Catalysed by DNA (cytosine-5)-methyltransferase 1: JJC03_11950, JJC03_13525.
3) S-Adenosyl-L-homocysteine <=> L-Homocysteine. Reaction R00192. No gene is listed for this step.
4) L-Serine + L-Homocysteine <=> L-Cystathionine. L-Serine + L-Homocysteine <=> L-Cystathionine + H2O (R01290, EC 4.2.1.22). Catalysed by cystathionine beta-synthase: JJC03_08690, JJC03_14210.

Polyamine biosynthesis, arginine => agmatine => putrescine => spermidine (module M00133, partly present)
1) L-Arginine <=> Agmatine. L-Arginine <=> Agmatine + CO2 (R00566, EC 4.1.1.19). Catalysed by arginine decarboxylase: JJC03_11340.
2) Agmatine <=> Putrescine. Agmatine + H2O <=> Putrescine + Urea (R01157, EC 3.5.3.11). Catalysed by agmatinase: JJC03_07870.
3) New starting compound: S-Adenosyl-L-methionine <=> S-Adenosylmethioninamine. Reaction R00178. No gene is listed for this step.
4) S-Adenosylmethioninamine + Putrescine <=> Spermidine. Reaction R01920. No gene is listed for this step.

Phosphatidylethanolamine (PE) biosynthesis, PA => PS => PE (module M00093, partly present)
1) Phosphatidate <=> CDP-diacylglycerol. CTP + Phosphatidate <=> Diphosphate + CDP-diacylglycerol (R01799, EC 2.7.7.41). Catalysed by phosphatidate cytidylyltransferase: JJC03_15880.
2) CDP-diacylglycerol <=> Phosphatidylserine. Reaction R01800. No gene is listed for this step.
3) Phosphatidylserine <=> Phosphatidylethanolamine. Phosphatidylserine <=> Phosphatidylethanolamine + CO2 (R02055, EC 4.1.1.65). Catalysed by phosphatidylserine decarboxylase: JJC03_15875.

Guanine ribonucleotide degradation, GMP => Urate (module M00959, partly present)
1) GMP <=> Guanosine. GMP + H2O <=> Guanosine + Orthophosphate (R01227, EC 3.1.3.5). Catalysed by 5'/3'-nucleotidase: surE (JJC03_02360).
2) Guanosine <=> Guanine. Guanosine + Orthophosphate <=> Guanine + alpha-D-Ribose 1-phosphate (R02147, EC 2.4.2.1). Catalysed by purine-nucleoside phosphorylase: JJC03_16175.
3) Guanine <=> Xanthine. Reaction R01676. No gene is listed for this step.
4) Xanthine <=> Urate. Reaction R02103 or R02107. No gene is listed for this step.

UDP-GalNAcA biosynthesis, UDP-GlcNAc => UDP-GalNAcA (module M01036, partly present)
1) UDP-N-acetyl-alpha-D-glucosamine <=> UDP-N-acetyl-2-amino-2-deoxy-D-glucuronate. Reaction R00421. No gene is listed for this step.
2) UDP-N-acetyl-2-amino-2-deoxy-D-glucuronate <=> UDP-N-acetyl-D-galactosaminuronic acid (R08706, EC 5.1.3.45). Catalysed by UDP-N-acetylglucosamine/UDP-N-acetyl-alpha-D-glucosaminouronate 4-epimerase: JJC03_00620.
3) From the substrate of step 1: UDP-N-acetyl-alpha-D-glucosamine <=> UDP-N-acetyl-D-galactosamine (R00418, EC 5.1.3.7). Catalysed by UDP-N-acetylglucosamine/UDP-N-acetyl-alpha-D-glucosaminouronate 4-epimerase: JJC03_00620.
4) UDP-N-acetyl-D-galactosamine <=> UDP-N-acetyl-D-galactosaminuronic acid. Reaction R06894. No gene is listed for this step.

Further reactions
  3-Oxopalmitoyl-CoA <=> Tetradecanoyl-CoA + Acetyl-CoA. Tetradecanoyl-CoA + Acetyl-CoA <=> CoA + 3-Oxopalmitoyl-CoA (R03991, EC 2.3.1.16). Catalysed by acetyl-CoA acyltransferase: JJC03_13665.
  3-Oxotetradecanoyl-CoA <=> Lauroyl-CoA + Acetyl-CoA. Lauroyl-CoA + Acetyl-CoA <=> CoA + 3-Oxotetradecanoyl-CoA (R03858, EC 2.3.1.16). Catalysed by acetyl-CoA acyltransferase: JJC03_13665.
  3-Oxododecanoyl-CoA <=> Decanoyl-CoA + Acetyl-CoA. Decanoyl-CoA + Acetyl-CoA <=> CoA + 3-Oxododecanoyl-CoA (R04742, EC 2.3.1.16). Catalysed by acetyl-CoA acyltransferase: JJC03_13665.
  3-Oxodecanoyl-CoA <=> Octanoyl-CoA + Acetyl-CoA. Octanoyl-CoA + Acetyl-CoA <=> CoA + 3-Oxodecanoyl-CoA (R03778, EC 2.3.1.16). Catalysed by acetyl-CoA acyltransferase: JJC03_13665.
  3-Oxooctanoyl-CoA <=> Hexanoyl-CoA + Acetyl-CoA. Hexanoyl-CoA + Acetyl-CoA <=> CoA + 3-Oxooctanoyl-CoA (R04747, EC 2.3.1.16). Catalysed by acetyl-CoA acyltransferase: JJC03_13665.
  3-Oxohexanoyl-CoA <=> Butanoyl-CoA + Acetyl-CoA. Acetyl-CoA + Butanoyl-CoA <=> CoA + 3-Oxohexanoyl-CoA (R01177, EC 2.3.1.16, 2.3.1.9). Catalysed by acetyl-CoA C-acetyltransferase: JJC03_13350; acetyl-CoA acyltransferase: JJC03_13665.
  Crotonoyl-CoA <=> (S)-3-Hydroxybutanoyl-CoA. (S)-3-Hydroxybutanoyl-CoA <=> Crotonoyl-CoA + H2O (R03026, EC 4.2.1.150). Catalysed by short-chain-enoyl-CoA hydratase: JJC03_04100.
  Acetoacetyl-CoA <=> Acetyl-CoA. 2 Acetyl-CoA <=> CoA + Acetoacetyl-CoA (R00238, EC 2.3.1.16, 2.3.1.9). Catalysed by acetyl-CoA C-acetyltransferase: JJC03_13350; acetyl-CoA acyltransferase: JJC03_13665.
  (S)-Methylmalonyl-CoA <=> (R)-Methylmalonyl-CoA. (R)-Methylmalonyl-CoA <=> (S)-Methylmalonyl-CoA (R02765, EC 5.1.99.1). Catalysed by methylmalonyl-CoA/ethylmalonyl-CoA epimerase: mce (JJC03_03175).
  3-Oxo-OPC8-CoA <=> OPC6-CoA. OPC6-CoA + Acetyl-CoA <=> CoA + 3-Oxo-OPC8-CoA (R07891, EC 2.3.1.16). Catalysed by acetyl-CoA acyltransferase: JJC03_13665.
  3-Oxo-OPC6-CoA <=> OPC4-CoA. OPC4-CoA + Acetyl-CoA <=> CoA + 3-Oxo-OPC6-CoA (R07895, EC 2.3.1.16). Catalysed by acetyl-CoA acyltransferase: JJC03_13665.
  3-Oxo-OPC4-CoA <=> (+)-7-Isojasmonic acid CoA. (+)-7-Isojasmonic acid CoA + Acetyl-CoA <=> CoA + 3-Oxo-OPC4-CoA (R07899, EC 2.3.1.16). Catalysed by acetyl-CoA acyltransferase: JJC03_13665.
  (2S)-Ethylmalonyl-CoA <=> (2R)-Ethylmalonyl-CoA (R09979, EC 5.1.99.1). Catalysed by methylmalonyl-CoA/ethylmalonyl-CoA epimerase: mce.
  2-Oxoglutarate <=> L-Glutamate. L-Glutamate + NADP+ + H2O <=> 2-Oxoglutarate + Ammonia + NADPH + H+ (R00248, EC 1.4.1.4). Catalysed by glutamate dehydrogenase (NADP+): gdhA (JJC03_06390).
  D-Erythrose 4-phosphate + Glycerone phosphate <=> Sedoheptulose 1,7-bisphosphate. Sedoheptulose 1,7-bisphosphate <=> Glycerone phosphate + D-Erythrose 4-phosphate (R01829, EC 4.1.2.13). Catalysed by fructose-bisphosphate aldolase, class II: fbaA.
  Cobalt-sirohydrochlorin <=> Cobalt-factor III. Cobalt-sirohydrochlorin + S-Adenosyl-L-methionine <=> Cobalt-factor III + S-Adenosyl-L-homocysteine (R05808, EC 2.1.1.151). Catalysed by precorrin-2/cobalt-factor-2 C20-methyltransferase: JJC03_16035.
  Cobalt-precorrin 5B <=> Cobalt-precorrin 6. Cobalt-precorrin 5B + S-Adenosyl-L-methionine <=> Cobalt-precorrin 6 + S-Adenosyl-L-homocysteine (R07773, EC 2.1.1.195). Catalysed by cobalt-precorrin-5B (C1)-methyltransferase: JJC03_16000.
  Cobalt-precorrin 6 <=> Cobalt-dihydro-precorrin 6. Cobalt-precorrin 6 + NADH + H+ <=> Cobalt-dihydro-precorrin 6 + NAD+ (R05812, EC 1.3.1.106). Catalysed by precorrin-6A/cobalt-precorrin-6A reductase: JJC03_16005.
  Cobalt-dihydro-precorrin 6 <=> Cobalt-precorrin 7. Cobalt-dihydro-precorrin 6 + S-Adenosyl-L-methionine <=> Cobalt-precorrin 7 + S-Adenosyl-L-homocysteine + CO2 (R07774, EC 2.1.1.196). Catalysed by precorrin-6B C5,15-methyltransferase / cobalt-precorrin-6B C5,C15-methyltransferase: cbiT (JJC03_16015).
  Cobalt-precorrin 7 <=> Cobalt-precorrin 8. Cobalt-precorrin 7 + S-Adenosyl-L-methionine <=> Cobalt-precorrin 8 + S-Adenosyl-L-homocysteine (R07775, EC 2.1.1.289). Catalysed by precorrin-6B C5,15-methyltransferase / cobalt-precorrin-6B C5,C15-methyltransferase: cbiT.
  Cobyrinate <=> Cob(II)yrinate a,c diamide. Cobyrinate + 2 L-Glutamine + 2 ATP + 2 H2O <=> Cob(II)yrinate a,c diamide + 2 L-Glutamate + 2 ADP + 2 Orthophosphate (R05815, EC 6.3.5.11). Catalysed by cobyrinic acid a,c-diamide synthase: JJC03_16115.
  Isopentenyl diphosphate <=> Dimethylallyl diphosphate (R01123, EC 5.3.3.2). Catalysed by isopentenyl-diphosphate Delta-isomerase: idi (JJC03_09865).
  Glutaryl-CoA <=> Crotonoyl-CoA. Glutaryl-CoA + Electron-transferring flavoprotein <=> Crotonoyl-CoA + Reduced electron-transferring flavoprotein + CO2 (R02488, EC 1.3.8.6). Catalysed by glutaryl-CoA dehydrogenase: JJC03_03190.
  Chorismate <=> Isochorismate (R01717, EC 5.4.4.2). Catalysed by isochorismate synthase: JJC03_16135.
  Isochorismate <=> 2-Succinyl-5-enolpyruvyl-6-hydroxy-3-cyclohexene-1-carboxylate. Isochorismate + 2-Oxoglutarate <=> 2-Succinyl-5-enolpyruvyl-6-hydroxy-3-cyclohexene-1-carboxylate + CO2 (R08165, EC 2.2.1.9). Catalysed by 2-succinyl-5-enolpyruvyl-6-hydroxy-3-cyclohexene-1-carboxylate synthase: menD (JJC03_12285).
  2-Succinylbenzoyl-CoA <=> 1,4-Dihydroxy-2-naphthoyl-CoA. 2-Succinylbenzoyl-CoA <=> 1,4-Dihydroxy-2-naphthoyl-CoA + H2O (R07263, EC 4.1.3.36). Catalysed by naphthoate synthase: JJC03_15825.
  1,4-Dihydroxy-2-naphthoyl-CoA <=> 1,4-Dihydroxy-2-naphthoate. 1,4-Dihydroxy-2-naphthoyl-CoA + H2O <=> 1,4-Dihydroxy-2-naphthoate + CoA (R07262, EC 3.1.2.28). Catalysed by 1,4-dihydroxy-2-naphthoyl-CoA hydrolase: JJC03_16140.
  L-Lysine <=> D-Lysine (R00460, EC 5.1.1.10). Catalysed by amino-acid racemase: JJC03_14755.
  L-2-Aminoadipate 6-semialdehyde <=> L-2-Aminoadipate (R13037). Catalysed by L-aminoadipate-semialdehyde dehydrogenase: JJC03_06375.
  Precorrin 2 <=> Precorrin 3A. S-Adenosyl-L-methionine + Precorrin 2 <=> S-Adenosyl-L-homocysteine + Precorrin 3A + H+ (R03948, EC 2.1.1.130). Catalysed by precorrin-2/cobalt-factor-2 C20-methyltransferase: JJC03_16035.
  Precorrin 6X <=> Precorrin 6Y. Precorrin 6Y + NADP+ <=> Precorrin 6X + NADPH + H+ (R05150, EC 1.3.1.54). Catalysed by precorrin-6A/cobalt-precorrin-6A reductase: JJC03_16005.
  Precorrin 6Y <=> Precorrin 8X. 2 S-Adenosyl-L-methionine + Precorrin 6Y <=> 2 S-Adenosyl-L-homocysteine + Precorrin 8X + CO2 (R05149, EC 2.1.1.132). Catalysed by precorrin-6B C5,15-methyltransferase / cobalt-precorrin-6B C5,C15-methyltransferase: cbiT.
  Hydrogenobyrinate <=> Hydrogenobyrinate a,c diamide. Hydrogenobyrinate + 2 L-Glutamine + 2 ATP + 2 H2O <=> Hydrogenobyrinate a,c diamide + 2 Orthophosphate + 2 L-Glutamate + 2 ADP (R05224, EC 6.3.5.9). Catalysed by cobyrinic acid a,c-diamide synthase: JJC03_16115.
  Hydrogenobyrinate a,c diamide <=> Cob(II)yrinate a,c diamide. Hydrogenobyrinate a,c diamide + Cobalt ion + ATP + H2O <=> Cob(II)yrinate a,c diamide + Orthophosphate + ADP + H+ (R05227, EC 6.6.1.2). Catalysed by cobaltochelatase CobN: cobN (JJC03_15975).
  Uridine <=> alpha-D-Ribose 1-phosphate. Uridine + Orthophosphate <=> Uracil + alpha-D-Ribose 1-phosphate (R01876, EC 2.4.2.3). Catalysed by uridine phosphorylase: JJC03_14955.
  1,4-Dihydroxy-2-naphthoate + all-trans-Polyprenyl diphosphate <=> Demethylmenaquinol. all-trans-Polyprenyl diphosphate + 1,4-Dihydroxy-2-naphthoate <=> Demethylmenaquinol + Diphosphate + CO2 (R10757, EC 2.5.1.74). Catalysed by 1,4-dihydroxy-2-naphthoate polyprenyltransferase: menA (JJC03_15820).
  Cob(II)yrinate a,c diamide <=> Adenosyl cobyrinate a,c diamide. 2 ATP + 2 Cob(II)yrinate a,c diamide + [Reduced NADPH---hemoprotein reductase] <=> 2 Triphosphate + 2 Adenosyl cobyrinate a,c diamide + [Oxidized NADPH---hemoprotein reductase] (R12184, EC 2.5.1.17). Catalysed by cob(I)alamin adenosyltransferase: JJC03_10510, JJC03_15980.
  Adenosyl cobyrinate a,c diamide <=> Adenosyl cobyrinate hexaamide. Adenosyl cobyrinate a,c diamide + 4 L-Glutamine + 4 ATP + 4 H2O <=> Adenosyl cobyrinate hexaamide + 4 L-Glutamate + 4 Orthophosphate + 4 ADP (R05225, EC 6.3.5.10). Catalysed by adenosylcobyric acid synthase: JJC03_16100.
  Dimethylbenzimidazole <=> N1-(5-Phospho-alpha-D-ribosyl)-5,6-dimethylbenzimidazole. Nicotinate D-ribonucleotide + Dimethylbenzimidazole <=> Nicotinate + N1-(5-Phospho-alpha-D-ribosyl)-5,6-dimethylbenzimidazole + H+ (R04148, EC 2.4.2.21). Catalysed by nicotinate-nucleotide--dimethylbenzimidazole phosphoribosyltransferase: cobT (JJC03_09660).
  Adenosine-GDP-cobinamide + alpha-Ribazole <=> Cobamide coenzyme. Cobamide coenzyme + GMP <=> Adenosine-GDP-cobinamide + alpha-Ribazole (R05223, EC 2.7.8.26). Catalysed by adenosylcobinamide-GDP ribazoletransferase: JJC03_09665.
  Phenylacetic acid <=> Phenylacetyl-CoA. ATP + Phenylacetic acid + CoA <=> AMP + Diphosphate + Phenylacetyl-CoA (R02539, EC 6.2.1.30). Catalysed by phenylacetate-CoA ligase: JJC03_01515.
  Phenylacetyl-CoA <=> 2-(1,2-Epoxy-1,2-dihydrophenyl)acetyl-CoA. Phenylacetyl-CoA + Oxygen + NADPH + H+ <=> 2-(1,2-Epoxy-1,2-dihydrophenyl)acetyl-CoA + H2O + NADP+ (R09838, EC 1.14.13.149). Catalysed by ring-1,2-phenylacetyl-CoA epoxidase subunit PaaE: JJC03_05825.
  (3S)-3-Hydroxyadipyl-CoA <=> 3-Oxoadipyl-CoA. (3S)-3-Hydroxyadipyl-CoA + NAD+ <=> 3-Oxoadipyl-CoA + NADH + H+ (R06941, EC 1.1.1.157). Catalysed by 3-hydroxybutyryl-CoA dehydrogenase: JJC03_11840.
  3-Oxoadipyl-CoA <=> Succinyl-CoA. Succinyl-CoA + Acetyl-CoA <=> CoA + 3-Oxoadipyl-CoA (R00829, EC 2.3.1.16). Catalysed by acetyl-CoA acyltransferase: JJC03_13665.
  L-Leucine <=> 4-Methyl-2-oxopentanoate. L-Leucine + 2-Oxoglutarate <=> 4-Methyl-2-oxopentanoate + L-Glutamate (R01090, EC 2.6.1.42). Catalysed by branched-chain amino acid aminotransferase: JJC03_09070, JJC03_11465.
  4-Methyl-2-oxopentanoate + Thiamin diphosphate <=> 3-Methyl-1-hydroxybutyl-ThPP + CO2 (R07601, EC 1.2.4.4). Catalysed by 2-oxoisovalerate dehydrogenase E1 component: JJC03_14970.
  3-Methyl-1-hydroxybutyl-ThPP + Enzyme N6-(lipoyl)lysine <=> [Dihydrolipoyllysine-residue (2-methylpropanoyl)transferase] S-(3-methylbutanoyl)dihydrolipoyllysine + Thiamin diphosphate (R07602, EC 1.2.4.4). Catalysed by 2-oxoisovalerate dehydrogenase E1 component: JJC03_14970.
  (S)-3-Hydroxy-3-methylglutaryl-CoA <=> Acetoacetate. (S)-3-Hydroxy-3-methylglutaryl-CoA <=> Acetyl-CoA + Acetoacetate (R01360, EC 4.1.3.4). Catalysed by hydroxymethylglutaryl-CoA lyase: JJC03_13880.
  Oxaloacetate <=> L-Aspartate. L-Aspartate + 2-Oxoglutarate <=> Oxaloacetate + L-Glutamate (R00355, EC 2.6.1.1). Catalysed by aspartate aminotransferase: JJC03_07230, JJC03_15290.
  N-Acetyl-L-citrulline <=> L-Citrulline. N-Acetyl-L-citrulline + H2O <=> Acetate + L-Citrulline (R09107, EC 3.5.1.16). Catalysed by acetylornithine deacetylase: JJC03_05385.
  L-Citrulline + L-Aspartate <=> N-(L-Arginino)succinate. ATP + L-Citrulline + L-Aspartate <=> AMP + Diphosphate + N-(L-Arginino)succinate (R01954, EC 6.3.4.5). Catalysed by argininosuccinate synthase: JJC03_05360.
  Anthraniloyl-CoA <=> 2-Methylquinolin-4-ol. Anthraniloyl-CoA + 2 Malonyl-CoA <=> 2-Methylquinolin-4-ol + 3 CO2 + 3 CoA (R12049, EC 2.3.1.-). Catalysed by acyl carrier protein: JJC03_01580, JJC03_01645, JJC03_06435.
  Indoleglycerol phosphate <=> Indole. Indoleglycerol phosphate <=> Indole + D-Glyceraldehyde 3-phosphate (R02340, EC 4.2.1.20). Catalysed by tryptophan synthase alpha chain: JJC03_16260; tryptophan synthase beta chain: trpB.
  D-4'-Phosphopantothenate <=> (R)-4'-Phosphopantothenoyl-L-cysteine. CTP + D-4'-Phosphopantothenate + L-Cysteine <=> CMP + Diphosphate + (R)-4'-Phosphopantothenoyl-L-cysteine (R04231, EC 6.3.2.5). Catalysed by phosphopantothenoylcysteine decarboxylase / phosphopantothenate---cysteine ligase: coaBC (JJC03_12450).
  (R)-4'-Phosphopantothenoyl-L-cysteine <=> Pantetheine 4'-phosphate. (R)-4'-Phosphopantothenoyl-L-cysteine <=> Pantetheine 4'-phosphate + CO2 (R03269, EC 4.1.1.36). Catalysed by phosphopantothenoylcysteine decarboxylase / phosphopantothenate---cysteine ligase: coaBC.
  Pantetheine 4'-phosphate <=> Dephospho-CoA. ATP + Pantetheine 4'-phosphate <=> Diphosphate + Dephospho-CoA (R03035, EC 2.7.7.3). Catalysed by pantetheine-phosphate adenylyltransferase: coaD (JJC03_12550).
  Nitric oxide <=> Nitrous oxide. 2 Nitric oxide + 2 Ferrocytochrome c + 2 H+ <=> Nitrous oxide + 2 Ferricytochrome c + H2O (R00294, EC 1.7.2.5). Catalysed by nitric oxide reductase subunit C: JJC03_14560, JJC03_14640; nitric oxide reductase subunit B: JJC03_14565, JJC03_14635.
  Nitrous oxide <=> Nitrogen. Nitrogen + 2 Ferricytochrome c + H2O <=> Nitrous oxide + 2 Ferrocytochrome c + 2 H+ (R02804, EC 1.7.2.4). Catalysed by nitrous-oxide reductase: nosZ (JJC03_08575).
  2-Dehydro-3-deoxy-D-arabino-heptonate 7-phosphate <=> 3-Dehydroquinate. 2-Dehydro-3-deoxy-D-arabino-heptonate 7-phosphate <=> 3-Dehydroquinate + Orthophosphate (R03083, EC 4.2.3.4). Catalysed by 3-dehydroquinate synthase: aroB (JJC03_11345).
  3-Dehydroquinate <=> 3-Dehydroshikimate. 3-Dehydroquinate <=> 3-Dehydroshikimate + H2O (R03084, EC 4.2.1.10). Catalysed by 3-dehydroquinate dehydratase II: aroQ (JJC03_09020).
  5-O-(1-Carboxyvinyl)-3-phosphoshikimate <=> Chorismate. 5-O-(1-Carboxyvinyl)-3-phosphoshikimate <=> Chorismate + Orthophosphate (R01714, EC 4.2.3.5). Catalysed by chorismate synthase: aroC (JJC03_13405).
  5,10-Methylenetetrahydrofolate <=> 5-Methyltetrahydrofolate. 5-Methyltetrahydrofolate + NAD+ <=> 5,10-Methylenetetrahydrofolate + NADH + H+ (R07168, EC 1.5.1.54). Catalysed by methylenetetrahydrofolate reductase (NADH): metF (JJC03_01965).
  3-Amino-2-oxopropyl phosphate <=> Pyridoxine phosphate. 3-Amino-2-oxopropyl phosphate + 1-Deoxy-D-xylulose 5-phosphate <=> Pyridoxine phosphate + Orthophosphate + 2 H2O (R05838, EC 2.6.99.2). Catalysed by pyridoxine 5-phosphate synthase: JJC03_02745.
  IMP <=> Inosine. IMP + H2O <=> Inosine + Orthophosphate (R01126, EC 3.1.3.5). Catalysed by 5'/3'-nucleotidase: surE.
  AMP <=> Adenosine. AMP + H2O <=> Adenosine + Orthophosphate (R00183, EC 3.1.3.5). Catalysed by 5'/3'-nucleotidase: surE.
  Inosine <=> Hypoxanthine. Inosine + Orthophosphate <=> Hypoxanthine + alpha-D-Ribose 1-phosphate (R01863, EC 2.4.2.1). Catalysed by purine-nucleoside phosphorylase: JJC03_16175.
  Thiamin monophosphate <=> Thiamine. Thiamin monophosphate + H2O <=> Thiamine + Orthophosphate (R02135, EC 3.1.3.100). Catalysed by ribosome biogenesis GTPase / thiamine phosphate phosphatase: rsgA (JJC03_07770).
  Thiamine <=> Thiamin diphosphate. ATP + Thiamine <=> AMP + Thiamin diphosphate (R00619, EC 2.7.6.2). Catalysed by thiamine pyrophosphokinase: JJC03_10220.
  Carbamoyl phosphate <=> N-Carbamoyl-L-aspartate. Carbamoyl phosphate + L-Aspartate <=> Orthophosphate + N-Carbamoyl-L-aspartate (R01397, EC 2.1.3.2). Catalysed by aspartate carbamoyltransferase catalytic subunit: JJC03_11310.
  N-Carbamoyl-L-aspartate <=> (S)-Dihydroorotate. (S)-Dihydroorotate + H2O <=> N-Carbamoyl-L-aspartate (R01993, EC 3.5.2.3). Catalysed by dihydroorotase: JJC03_00150, JJC03_06760.
  Orotidine 5'-phosphate <=> UMP. Orotidine 5'-phosphate <=> UMP + CO2 (R00965, EC 4.1.1.23). Catalysed by orotidine-5'-phosphate decarboxylase: pyrF (JJC03_13145).
  8-Amino-7-oxononanoate <=> 7,8-Diaminononanoate. S-Adenosyl-L-methionine + 8-Amino-7-oxononanoate <=> S-Adenosyl-4-methylthio-2-oxobutanoate + 7,8-Diaminononanoate (R03231, EC 2.6.1.62). Catalysed by adenosylmethionine---8-amino-7-oxononanoate aminotransferase: bioA (JJC03_06535).
  Dethiobiotin <=> Biotin. Dethiobiotin + Sulfur donor + 2 S-Adenosyl-L-methionine + 2 e- + 2 H+ <=> Biotin + 2 L-Methionine + 2 5'-Deoxyadenosine (R01078, EC 2.8.1.6). Catalysed by biotin synthase: bioB (JJC03_03140).
  ADP-glucose <=> Amylose. ADP-glucose + Amylose <=> ADP + Amylose (R02421, EC 2.4.1.21). Catalysed by starch synthase: JJC03_06630.
  L-Threonine <=> 2-Oxobutanoate. L-Threonine <=> 2-Oxobutanoate + Ammonia (R00996, EC 4.3.1.19). Catalysed by threonine dehydratase: ilvA (JJC03_08245).
  7,8-Dihydroneopterin 3'-triphosphate <=> 6-Pyruvoyltetrahydropterin. 7,8-Dihydroneopterin 3'-triphosphate <=> 6-Pyruvoyltetrahydropterin + Triphosphate (R04286, EC 4.2.3.12). Catalysed by 6-pyruvoyltetrahydropterin/6-carboxytetrahydropterin synthase: JJC03_06860, JJC03_09870.
  L-Serine <=> O-Acetyl-L-serine. L-Serine + Acetyl-CoA <=> O-Acetyl-L-serine + CoA (R00586, EC 2.3.1.30). Catalysed by serine O-acetyltransferase: JJC03_00435, JJC03_02030.
  N-Acetyl-D-mannosamine 6-phosphate <=> N-Acetylneuraminate 9-phosphate. N-Acetylneuraminate 9-phosphate + Orthophosphate <=> N-Acetyl-D-mannosamine 6-phosphate + Phosphoenolpyruvate + H2O (R04435, EC 2.5.1.56). Catalysed by N-acetylneuraminate synthase: neuB (JJC03_00440).
  UDP-N-acetyl-alpha-D-glucosamine <=> UDP-N-acetyl-3-(1-carboxyvinyl)-D-glucosamine. Phosphoenolpyruvate + UDP-N-acetyl-alpha-D-glucosamine <=> UDP-N-acetyl-3-(1-carboxyvinyl)-D-glucosamine + Orthophosphate (R00660, EC 2.5.1.7). Catalysed by UDP-N-acetylglucosamine 1-carboxyvinyltransferase: murA (JJC03_09030).
  UDP-N-acetyl-3-(1-carboxyvinyl)-D-glucosamine <=> UDP-N-acetylmuramate. UDP-N-acetylmuramate + NAD+ <=> UDP-N-acetyl-3-(1-carboxyvinyl)-D-glucosamine + NADH + H+ (R03191, EC 1.3.1.98). Catalysed by UDP-N-acetylmuramate dehydrogenase: murB (JJC03_10400).
  UDP-N-acetyl-3-(1-carboxyvinyl)-D-glucosamine <=> UDP-N-acetylmuramate. UDP-N-acetylmuramate + NADP+ <=> UDP-N-acetyl-3-(1-carboxyvinyl)-D-glucosamine + NADPH + H+ (R03192, EC 1.3.1.98). Catalysed by UDP-N-acetylmuramate dehydrogenase: murB.
  L-Arginine <=> L-Ornithine + Urea. L-Arginine + H2O <=> L-Ornithine + Urea (R00551, EC 3.5.3.1). Catalysed by arginase: JJC03_00670.
  L-Tyrosine <=> 3-(4-Hydroxyphenyl)pyruvate. L-Tyrosine + 2-Oxoglutarate <=> 3-(4-Hydroxyphenyl)pyruvate + L-Glutamate (R00734, EC 2.6.1.1, 2.6.1.9). Catalysed by aspartate aminotransferase: JJC03_07230, JJC03_15290; histidinol-phosphate aminotransferase: hisC.
  Iminoaspartate <=> Quinolinate. Quinolinate + 2 H2O + Orthophosphate <=> Iminoaspartate + Glycerone phosphate (R04292, EC 2.5.1.72). Catalysed by quinolinate synthase: nadA (JJC03_11855), nadA (JJC03_14570).
  Dephospho-CoA <=> CoA. ATP + Dephospho-CoA <=> ADP + CoA (R00130, EC 2.7.1.24). Catalysed by dephospho-CoA kinase: JJC03_12475.
  GTP <=> (8S)-3',8-Cyclo-7,8-dihydroguanosine 5'-triphosphate. GTP + S-Adenosyl-L-methionine + Reduced acceptor <=> (8S)-3',8-Cyclo-7,8-dihydroguanosine 5'-triphosphate + 5'-Deoxyadenosine + L-Methionine + Acceptor (R09394, EC 4.1.99.22). Catalysed by GTP 3',8-cyclase: moaA (JJC03_15120).
  Adenylated molybdopterin <=> Molybdoenzyme molybdenum cofactor. Adenylated molybdopterin + Molybdate <=> Molybdoenzyme molybdenum cofactor + AMP + H2O (R09735, EC 2.10.1.1). Catalysed by molybdopterin molybdotransferase: JJC03_15085.
  L-Serine <=> Pyruvate. L-Serine <=> Pyruvate + Ammonia (R00220, EC 4.3.1.17, 4.3.1.19). Catalysed by L-serine dehydratase: JJC03_14155; threonine dehydratase: ilvA.
  L-Histidine <=> Hercynine. L-Histidine + 3 S-Adenosyl-L-methionine + H+ <=> Hercynine + 3 S-Adenosyl-L-homocysteine (R01169, EC 2.1.1.44). Catalysed by L-histidine Nalpha-methyltransferase: JJC03_14760.
  UDP-2-acetamido-2-deoxy-alpha-D-ribo-hex-3-uluronate <=> UDP-2-acetamido-3-amino-2,3-dideoxy-alpha-D-glucuronate. UDP-2-acetamido-2-deoxy-alpha-D-ribo-hex-3-uluronate + L-Glutamate <=> UDP-2-acetamido-3-amino-2,3-dideoxy-alpha-D-glucuronate + 2-Oxoglutarate (R10141, EC 2.6.1.98). Catalysed by UDP-2-acetamido-2-deoxy-ribo-hexuluronate aminotransferase: JJC03_07665.
  3-Deoxy-D-manno-octulosonate 8-phosphate <=> 3-Deoxy-D-manno-octulosonate. 3-Deoxy-D-manno-octulosonate 8-phosphate + H2O <=> 3-Deoxy-D-manno-octulosonate + Orthophosphate (R03350, EC 3.1.3.45). Catalysed by 3-deoxy-D-manno-octulosonate 8-phosphate phosphatase (KDO 8-P phosphatase): JJC03_12080.
  (S)-Malate <=> Pyruvate + CO2. (S)-Malate + NADP+ <=> Pyruvate + CO2 + NADPH + H+ (R00216, EC 1.1.1.40). Catalysed by malate dehydrogenase (oxaloacetate-decarboxylating)(NADP+): JJC03_02925.
  1-Acyl-sn-glycerol 3-phosphate <=> Phosphatidate. Phosphatidate + CoA <=> 1-Acyl-sn-glycerol 3-phosphate + Acyl-CoA (R02241, EC 2.3.1.51). Catalysed by 1-acyl-sn-glycerol-3-phosphate acyltransferase: JJC03_03305, JJC03_04080.
  L-Ornithine <=> L-Glutamate 5-semialdehyde. L-Ornithine + 2-Oxoglutarate <=> L-Glutamate 5-semialdehyde + L-Glutamate (R00667, EC 2.6.1.13). Catalysed by ornithine--oxo-acid transaminase: rocD (JJC03_12340).
  L-Lysine <=> N6-Hydroxy-L-lysine. L-Lysine + Oxygen + NADPH + H+ <=> N6-Hydroxy-L-lysine + NADP+ + H2O (R00448, EC 1.14.13.59). Catalysed by lysine N6-hydroxylase: JJC03_16525.
  3-Phospho-D-glycerate <=> 3-Phosphonooxypyruvate. 3-Phospho-D-glycerate + NAD+ <=> 3-Phosphonooxypyruvate + NADH + H+ (R01513, EC 1.1.1.95). Catalysed by D-3-phosphoglycerate dehydrogenase / 2-oxoglutarate reductase: serA (JJC03_01325), JJC03_04010, JJC03_15330.
  Prephenate <=> Phenylpyruvate. Prephenate <=> Phenylpyruvate + H2O + CO2 (R01373, EC 4.2.1.51). Catalysed by prephenate dehydratase: JJC03_07760.
  Phenylpyruvate <=> L-Phenylalanine. L-Phenylalanine + 2-Oxoglutarate <=> Phenylpyruvate + L-Glutamate (R00694, EC 2.6.1.1, 2.6.1.9). Catalysed by aspartate aminotransferase: JJC03_07230, JJC03_15290; histidinol-phosphate aminotransferase: hisC.
  alpha-D-Glucose 6-phosphate <=> D-Glucose 1-phosphate. D-Glucose 1-phosphate <=> alpha-D-Glucose 6-phosphate (R00959, EC 5.4.2.2). Catalysed by phosphoglucomutase: JJC03_09450.
  L-Ornithine <=> D-Ornithine (R00672, EC 5.1.1.10). Catalysed by amino-acid racemase: JJC03_14755.
  L-Arogenate <=> L-Phenylalanine. L-Arogenate <=> L-Phenylalanine + H2O + CO2 (R00691, EC 4.2.1.51). Catalysed by prephenate dehydratase: JJC03_07760.
  N-Acetyl-D-mannosamine <=> N-Acetylneuraminate. N-Acetylneuraminate + Orthophosphate <=> N-Acetyl-D-mannosamine + Phosphoenolpyruvate + H2O (R01804, EC 2.5.1.56). Catalysed by N-acetylneuraminate synthase: neuB.
  D-Glucose 1-phosphate <=> D-Glucose 6-phosphate (R08639, EC 5.4.2.2). Catalysed by phosphoglucomutase: JJC03_09450.
  Hexadecanoic acid <=> Palmitoyl-CoA. ATP + Hexadecanoic acid + CoA <=> AMP + Palmitoyl-CoA + Diphosphate (R01280, EC 6.2.1.3). Catalysed by long-chain-fatty-acid---CoA ligase: JJC03_11250, JJC03_16565.
  Ubiquinone + NADH + H+ => Ubiquinol + NAD+. Ubiquinone + NADH + H+ + 4 H+ <=> Ubiquinol + NAD+ + 4 H+ (R11945, EC 7.1.1.2). Catalysed by NADH-quinone oxidoreductase subunit A: JJC03_06910; NADH-quinone oxidoreductase subunit B: JJC03_06915; NADH-quinone oxidoreductase subunit C: JJC03_06920; NADH-quinone oxidoreductase subunit D: JJC03_06930; NADH-quinone oxidoreductase subunit E: JJC03_06935; NADH-quinone oxidoreductase subunit F: nuoF (JJC03_06940); NADH-quinone oxidoreductase subunit G: JJC03_06945; NADH-quinone oxidoreductase subunit H: nuoH (JJC03_06950); NADH-quinone oxidoreductase subunit I: nuoI (JJC03_06955); NADH-quinone oxidoreductase subunit J: JJC03_06960; NADH-quinone oxidoreductase subunit K: nuoK (JJC03_06965); NADH-quinone oxidoreductase subunit L: nuoL (JJC03_06970); NADH-quinone oxidoreductase subunit N: JJC03_06980.
  D-Ribose 5-phosphate <=> 5-Phospho-alpha-D-ribose 1-diphosphate. ATP + D-Ribose 5-phosphate <=> AMP + 5-Phospho-alpha-D-ribose 1-diphosphate (R01049, EC 2.7.6.1). Catalysed by ribose-phosphate pyrophosphokinase: JJC03_03220.
  2-Oxoadipate <=> Glutaryl-CoA. 2-Oxoadipate + CoA + NAD+ <=> Glutaryl-CoA + CO2 + NADH + H+ (R01933, EC 1.2.1.-). Catalysed by dihydrolipoyl dehydrogenase: lpdA.
  Malonyl-[acyl-carrier protein] + Hexadecanoyl-[acp] <=> 3-Oxostearoyl-[acp]. Hexadecanoyl-[acp] + Malonyl-[acyl-carrier protein] <=> 3-Oxostearoyl-[acp] + Acyl-carrier protein + CO2 (R07762, EC 2.3.1.179, 2.3.1.41). Catalysed by 3-oxoacyl-[acyl-carrier-protein] synthase I: JJC03_01590, JJC03_01650; 3-oxoacyl-[acyl-carrier-protein] synthase II: JJC03_01575, fabF.
  3-Oxostearoyl-[acp] <=> (3R)-3-Hydroxyoctadecanoyl-[acyl-carrier protein]. 3-Oxostearoyl-[acp] + NADPH + H+ <=> (3R)-3-Hydroxyoctadecanoyl-[acyl-carrier protein] + NADP+ (R07763, EC 1.1.1.100). Catalysed by 3-oxoacyl-[acyl-carrier protein] reductase: fabG.
  (3R)-3-Hydroxyoctadecanoyl-[acyl-carrier protein] <=> (2E)-Octadecenoyl-[acp]. (3R)-3-Hydroxyoctadecanoyl-[acyl-carrier protein] <=> (2E)-Octadecenoyl-[acp] + H2O (R07764, EC 2.3.1.-, 4.2.1.-). Catalysed by 3-hydroxyacyl-[acyl-carrier-protein] dehydratase: JJC03_01545.
  (2E)-Octadecenoyl-[acp] <=> Octadecanoyl-[acyl-carrier protein]. (2E)-Octadecenoyl-[acp] + NADH + H+ <=> Octadecanoyl-[acyl-carrier protein] + NAD+ (R07765, EC 1.3.1.9). Catalysed by enoyl-[acyl-carrier protein] reductase II: JJC03_13720.
  CoA <=> Acyl-carrier protein. CoA + Apo-[acyl-carrier protein] <=> Adenosine 3',5'-bisphosphate + Acyl-carrier protein (R01625, EC 2.7.8.-). Catalysed by 4'-phosphopantetheinyl transferase: JJC03_16495.
  Acyl-carrier protein <=> Pantetheine 4'-phosphate. Acyl-carrier protein + H2O <=> Pantetheine 4'-phosphate + Apo-[acyl-carrier protein] (R01623, EC 3.1.4.14). Catalysed by acyl carrier protein phosphodiesterase: JJC03_11420.
  Hexadecanoyl-[acp] <=> Hexadecenoyl-[acyl-carrier protein]. Hexadecanoyl-[acp] + 2 Reduced ferredoxin + Oxygen + 2 H+ <=> Hexadecenoyl-[acyl-carrier protein] + 2 Oxidized ferredoxin + 2 H2O (R08161, EC 1.14.19.2). Catalysed by acyl-[acyl-carrier protein] desaturase: JJC03_04085.
  Acetoacetyl-CoA <=> Acetoacetate. Succinyl-CoA + Acetoacetate <=> Succinate + Acetoacetyl-CoA (R00410, EC 2.8.3.5). Catalysed by 3-oxoacid CoA-transferase subunit B: JJC03_05525.
  Acetoacetyl-CoA <=> (S)-3-Hydroxybutanoyl-CoA. (S)-3-Hydroxybutanoyl-CoA + NADP+ <=> Acetoacetyl-CoA + NADPH + H+ (R01976, EC 1.1.1.157). Catalysed by 3-hydroxybutyryl-CoA dehydrogenase: JJC03_11840.
  Crotonoyl-CoA <=> Butanoyl-CoA. Butanoyl-CoA + NAD+ <=> Crotonoyl-CoA + NADH + H+ (R01171, EC 1.3.1.44). Catalysed by enoyl-[acyl-carrier protein] reductase / trans-2-enoyl-CoA reductase (NAD+): JJC03_12465.
  Propanoyl-CoA <=> 2-Methylacetoacetyl-CoA. Propanoyl-CoA + Acetyl-CoA <=> CoA + 2-Methylacetoacetyl-CoA (R00927, EC 2.3.1.16). Catalysed by acetyl-CoA acyltransferase: JJC03_13665.
  Fumarate <=> L-Aspartate. L-Aspartate <=> Fumarate + Ammonia (R00490, EC 4.3.1.1). Catalysed by aspartate ammonia-lyase: aspA (JJC03_09475).
  2-Oxoglutaramate <=> 2-Oxoglutarate. 2-Oxoglutaramate + H2O <=> 2-Oxoglutarate + Ammonia (R00269, EC 3.5.1.3). Catalysed by omega-amidase: JJC03_04840.
  (4R)-4-Hydroxy-2-oxoglutarate <=> L-erythro-4-Hydroxyglutamate. L-erythro-4-Hydroxyglutamate + 2-Oxoglutarate <=> (4R)-4-Hydroxy-2-oxoglutarate + L-Glutamate (R05052, EC 2.6.1.1). Catalysed by aspartate aminotransferase: JJC03_07230, JJC03_15290.
  Glycine <=> L-2-Amino-3-oxobutanoic acid. Acetyl-CoA + Glycine <=> CoA + L-2-Amino-3-oxobutanoic acid (R00371, EC 2.3.1.29). Catalysed by glycine C-acetyltransferase: JJC03_11595.
  Glycine <=> L-Threonine. L-Threonine <=> Glycine + Acetaldehyde (R00751, EC 4.1.2.48). Catalysed by threonine aldolase: JJC03_16300.
  alpha-D-Ribose 1,2-cyclic phosphate 5-phosphate <=> D-Ribose 1,5-bisphosphate. alpha-D-Ribose 1,2-cyclic phosphate 5-phosphate + H2O <=> D-Ribose 1,5-bisphosphate (R10205, EC 3.1.4.55). Catalysed by phosphoribosyl 1,2-cyclic phosphate phosphodiesterase: JJC03_11135.
  Pyruvate <=> Acetyl-CoA. Pyruvate + CoA + NAD+ <=> Acetyl-CoA + CO2 + NADH + H+ (R00209, EC 1.2.1.104). Catalysed by pyruvate dehydrogenase E1 component subunit alpha: pdhA (JJC03_08110); pyruvate dehydrogenase E1 component subunit beta: JJC03_02150; dihydrolipoyl dehydrogenase: lpdA.
  Pyruvate <=> L-Cysteine. L-Cysteine + H2O <=> Hydrogen sulfide + Pyruvate + Ammonia (R00782, EC 4.4.1.13). Catalysed by cysteine-S-conjugate beta-lyase: JJC03_02100.
  L-Cystine <=> Thiocysteine. L-Cystine + H2O <=> Pyruvate + Ammonia + Thiocysteine (R02408, EC 4.4.1.13). Catalysed by cysteine-S-conjugate beta-lyase: JJC03_02100.
  L-Cysteate <=> 3-Sulfopyruvate. L-Cysteate + 2-Oxoglutarate <=> 3-Sulfopyruvate + L-Glutamate (R02433, EC 2.6.1.1). Catalysed by aspartate aminotransferase: JJC03_07230, JJC03_15290.
  D-Alanine <=> D-Alanyl-D-alanine. ATP + 2 D-Alanine <=> ADP + Orthophosphate + D-Alanyl-D-alanine (R01150, EC 6.3.2.4). Catalysed by D-alanine-D-alanine ligase: JJC03_12545.
  L-Cysteine <=> D-Cysteine (R00903, EC 5.1.1.10). Catalysed by amino-acid racemase: JJC03_14755.
  3-Sulfinylpyruvate <=> 3-Sulfino-L-alanine. 3-Sulfino-L-alanine + 2-Oxoglutarate <=> 3-Sulfinylpyruvate + L-Glutamate (R02619, EC 2.6.1.1). Catalysed by aspartate aminotransferase: JJC03_07230, JJC03_15290.
  L-Cysteine + [Enzyme]-cysteine <=> [Enzyme]-S-sulfanylcysteine. [Enzyme]-cysteine + L-Cysteine <=> [Enzyme]-S-sulfanylcysteine + L-Alanine (R07460, EC 2.8.1.7). Catalysed by cysteine desulfurase: JJC03_16905.
